Path2Models BMID000000142206: Glycine, serine and threonine metabolism
Organism: Bacillus thuringiensis HD-789
25 reactions and 45 genes.
The model assigns no subsystems; reactions are grouped by the KEGG pathway of their KEGG reaction, so a group may be only a fragment of its pathway. Arrows are two-way because the pipeline did not curate directions.

1. ATP:L-aspartate 4-phosphotransferase (MNXR861_i), EC 2.7.2.4
   ATP + L-aspartate(1-) <-> 4-phosphonato-L-aspartic acid(2-) + ADP  (intracellular)
   Genes: BTF1_06495 or BTF1_17045

2. L-Aspartate-4-semialdehyde:NADP+ oxidoreductase (phosphorylating) (MNXR832_i), EC 1.2.1.11
   H(+) + 4-phosphonato-L-aspartic acid(2-) + NADPH <-> L-aspartate 4-semialdehyde + NADP(+) + phosphate  (intracellular)
   Genes: BTF1_09285 or BTF1_17050

3. L-Homoserine:NAD+ oxidoreductase (MNXR3044_i), EC 1.1.1.3
   H(+) + NADH(2-) + L-aspartate 4-semialdehyde <-> L-homoserine zwitterion + NAD(+)  (intracellular)
   Genes: BTF1_07230 or BTF1_10265 or BTF1_25505

4. ATP:L-homoserine O-phosphotransferase (MNXR3047_i), EC 2.7.1.39
   H(+) + O-phosphonato-L-homoserine(2-) + ADP <-> ATP + L-homoserine zwitterion  (intracellular)
   Genes: BTF1_07240

5. L-homoserine:NADP+ oxidoreductase (MNXR3045_i), EC 1.1.1.3
   H(+) + L-aspartate 4-semialdehyde + NADPH <-> L-homoserine zwitterion + NADP(+)  (intracellular)
   Genes: BTF1_07230 or BTF1_10265 or BTF1_25505

6. 3-Phospho-D-glycerate:NAD+ 2-oxidoreductase (MNXR4184_i), EC 1.1.1.95
   H(+) + NADH(2-) + 3-phospho-hydroxypyruvate <-> 3-phospho-D-glycerate + NAD(+)  (intracellular)
   Genes: BTF1_13660

7. 2-Phospho-D-glycerate 2,3-phosphomutase (MNXR4195_i), EC 5.4.2.1, 5.4.2.4
   3-phospho-D-glycerate <-> 2-phospho-D-glycerate  (intracellular)
   Genes: BTF1_06200 or BTF1_07540 or BTF1_07710 or BTF1_09520 or BTF1_14665 or BTF1_16785 or BTF1_23405 or BTF1_24065

8. ATP:(R)-glycerate 3-phosphotransferase (MNXR2756_i), EC 2.7.1.31
   H(+) + 3-phospho-D-glycerate + ADP <-> D-glycerate + ATP  (intracellular)
   Genes: BTF1_26795

9. dihydrolipoylprotein:NAD+ oxidoreductase (MNXR2572_i), EC 1.8.1.4
   H(+) + NADH(2-) + lipoylprotein <-> dihydrolipoylprotein + NAD(+)  (intracellular)
   Genes: BTF1_11380 or BTF1_18150 or BTF1_19140

10. S-aminomethyldihydrolipoylprotein:(6S)-tetrahydrofolate aminomethyltransferase (ammonia-forming) (MNXR55550_i), EC 2.1.2.10
   NH4(+) + dihydrolipoylprotein + (6R)-5,10-methylenetetrahydrofolate <-> (6S)-5,6,7,8-tetrahydrofolate + S(8)-aminomethyldihydrolipoylprotein  (intracellular)
   Genes: BTF1_19510 or BTF1_24960

11. glycine:lipoylprotein oxidoreductase (decarboxylating and acceptor-aminomethylating) (MNXR55549_i), EC 1.4.4.2
   CO(2) + S(8)-aminomethyldihydrolipoylprotein <-> glycine + lipoylprotein  (intracellular)
   Genes: BTF1_19500 or BTF1_19505

12. sarcosine:oxygen oxidoreductase (demethylating) (MNXR4772_i), EC 1.5.3.1
   H2O + sarcosine + dioxygen <-> hydrogen peroxide + glycine + formaldehyde  (intracellular)
   Genes: BTF1_11710 or BTF1_11725 or BTF1_11730

13. sarcosine:electron-transfer flavoprotein oxidoreductase (demethylating) (MNXR59169_i), EC 1.5.8.3
   H2O + Electron-transferring flavoprotein + sarcosine <-> a reduced electron-transfer flavoprotein + glycine + formaldehyde  (intracellular)
   Genes: BTF1_11710 or BTF1_11725 or BTF1_11730

14. 5,10-Methylenetetrahydrofolate:glycine hydroxymethyltransferase (MNXR2619_i), EC 2.1.2.1
   (6R)-5,10-methylenetetrahydrofolate + H2O + glycine <-> L-serine + (6S)-5,6,7,8-tetrahydrofolate  (intracellular)
   Genes: BTF1_24960 or BTF1_19510

15. L-serine ammonia-lyase (MNXR4812_i), EC 4.2.1.13, 4.3.1.15, 4.3.1.17, 4.3.1.19
   NH4(+) + pyruvate <-> L-serine  (intracellular)
   Genes: BTF1_19005 or BTF1_19010 or BTF1_06660 or BTF1_09455

16. CDP-diacylglycerol:L-serine 3-phosphatidyltransferase (MNXR58187_i), EC 2.7.8.8
   H(+) + CMP + 3-sn-phosphatidyl-L-serine <-> a CDP-diacylglycerol + L-serine  (intracellular)
   Genes: BTF1_02565 or BTF1_04785

17. L-serine hydro-lyase [adding 1-C-(indol-3-yl)glycerol 3-phosphate; L-tryptophan and glyceraldehyde-3-phosphate-forming] (MNXR5139_i), EC 4.2.1.20
   H2O + D-glyceraldehyde 3-phosphate + L-tryptophan zwitterion <-> L-serine + (1S,2R)-1-C-(indol-3-yl)glycerol 3-phosphate(2-)  (intracellular)
   Genes: BTF1_03935 or BTF1_03940

18. L-Serine:glyoxylate aminotransferase (MNXR5465_i), EC 2.6.1.45
   L-serine + glyoxylate <-> glycine + 3-hydroxypyruvate  (intracellular)
   Genes: BTF1_24960

19. Acetyl-CoA:glycine C-acetyltransferase (MNXR2743_i), EC 2.3.1.29, 2.3.1.37
   H(+) + CoA + L-2-amino-3-oxobutanoate <-> acetyl-CoA(4-) + glycine  (intracellular)
   Genes: BTF1_00815

20. 3-Phosphoserine:2-oxoglutarate aminotransferase (MNXR32268_i), EC 2.6.1.52
   2-oxoglutarate + O-phospho-L-serine <-> 3-phospho-hydroxypyruvate + L-glutamate  (intracellular)
   Genes: BTF1_13665

21. L-threonine ammonia-lyase (2-oxobutanoate-forming) (MNXR5058_i), EC 4.3.1.19
   NH4(+) + 2-oxobutanoate <-> L-threonine zwitterion  (intracellular)
   Genes: BTF1_06660 or BTF1_09455

22. O-phospho-L-homoserine phosphate-lyase (adding water;L-threonine-forming) (MNXR5064_i), EC 4.2.3.1, 4.2.99.2
   O-phosphonato-L-homoserine(2-) + H2O <-> L-threonine zwitterion + phosphate  (intracellular)
   Genes: BTF1_07235

23. D-serine ammonia-lyase (MNXR4811_i), EC 4.3.1.18
   NH4(+) + pyruvate <-> D-serine zwitterion  (intracellular)
   Genes: BTF1_06380

24. aminoacetone:oxygen oxidoreductase(deaminating) (MNXR314_i), EC 1.4.3.21, 1.4.3.4
   NH4(+) + hydrogen peroxide + methylglyoxal <-> ammonioacetone + H2O + dioxygen  (intracellular)
   Genes: BTF1_07005 or BTF1_07470

25. Trimethylaminoacetate:L-homosysteine S-methyltransferase (MNXR949_i), EC 2.1.1.5
   homocysteine zwitterion + betaine <-> N,N-dimethylglycine zwitterion + L-methionine zwitterion  (intracellular)
   Genes: BTF1_18320 or BTF1_19640 or BTF1_19645